# De Novo Triacylglycerol Biosynthesis TG(20:0/22:5(7Z,10Z,13Z,16Z,19Z)/24:0) (SMP0076327, PW077343)

Organism: Bos taurus
Category: Metabolic
Propagated by homology from PW020309

## Summary
A triglyceride (TG, triacylglycerol, TAG, or triacylglyceride) is an ester derived from glycerol and three fatty acids. Triglycerides are the main constituents of body fat in humans and other animals, as well as vegetable fat. They are also present in the blood to enable the bidirectional transference of adipose fat and blood glucose from the liver, and are a major component of human skin oils (Wikipedia). De novo biosynthesis of triglycerides is also known as the phosphatidic acid pathway, and it is mainly associated with the liver and adipose tissue. All membrane-localized enzymes are coloured dark green in the image. First, dihydroxyacetone phosphate (or glycerone phosphate) from glycolysis is used by the cytosolic enzyme glycerol-3-phosphate dehydrogenase [NAD(+)] to synthesize sn-glycerol 3-phosphate. Second, the mitochondrial outer membrane enzyme glycerol-3-phosphate acyltransferase esterifies an acyl-group to the sn-1 position of sn-glycerol 3-phosphate to form 1-acyl-sn-glycerol 3-phosphate (lysophosphatidic acid or LPA). The next three steps are localized to the endoplasmic reticulum membrane. The enzyme 1-acyl-sn-glycerol-3-phosphate acyltransferase converts LPA into phosphatidic acid (1,2-diacyl-sn-glycerol 3-phosphate) by esterifying an acyl-group to the sn-2 position of the glycerol backbone. Next, magnesium-dependent phosphatidate phosphatase catalyzes the conversion of phosphatidic acid into diacylglycerol. Last, the enzyme diacylglycerol O-acyltransferase synthesizes triacylglycerol from diacylglycerol and a fatty acyl-CoA.

## Steps
1. NADH + Dihydroxyacetone phosphate + Hydrogen Ion => NAD + Glycerol 3-phosphate; catalyst: Glycerol-3-phosphate dehydrogenase [NAD(+)], cytoplasmic (GPD1)
2. Eicosanoyl-CoA + Glycerol 3-phosphate => Coenzyme A + LPA(20:0/0:0); catalyst: Dihydroxyacetone phosphate acyltransferase (GNPAT)
3. Transport: LPA(20:0/0:0) [Mitochondrial Outer Membrane] => LPA(20:0/0:0) [Endoplasmic Reticulum Membrane]
4. Clupanodonoyl-CoA + LPA(20:0/0:0) => Coenzyme A + PA(20:0/22:5(7Z,10Z,13Z,16Z,19Z)); catalyst: 1-acyl-sn-glycerol-3-phosphate acyltransferase alpha (AGPAT1)
5. Water + PA(20:0/22:5(7Z,10Z,13Z,16Z,19Z)) => DG(20:0/22:5(7Z,10Z,13Z,16Z,19Z)/0:0) + Phosphate; catalyst: Lipin 1 (LPIN1)
6. DG(20:0/22:5(7Z,10Z,13Z,16Z,19Z)/0:0) + Tetracosanoyl-CoA => Coenzyme A + TG(20:0/22:5(7Z,10Z,13Z,16Z,19Z)/24:0); catalyst: Diacylglycerol O-acyltransferase 1 (DGAT1)

## Linked pathways
Glycolysis via Dihydroxyacetone phosphate

## Proteins
Glycerol-3-phosphate dehydrogenase [NAD(+)], cytoplasmic (GPD1, Q5EA88); Dihydroxyacetone phosphate acyltransferase (GNPAT, A4IF87); Lipin 1 (LPIN1, E1BPE8); Diacylglycerol O-acyltransferase 1 (DGAT1, Q8MK44); 1-acyl-sn-glycerol-3-phosphate acyltransferase alpha (AGPAT1, Q95JH2)

## Metabolites
Clupanodonoyl-CoA; Coenzyme A; DG(20:0/22:5(7Z,10Z,13Z,16Z,19Z)/0:0); Dihydroxyacetone phosphate; Eicosanoyl-CoA; Glycerol 3-phosphate; Hydrogen Ion; LPA(20:0/0:0); NAD; NADH; PA(20:0/22:5(7Z,10Z,13Z,16Z,19Z)); Phosphate; TG(20:0/22:5(7Z,10Z,13Z,16Z,19Z)/24:0); Tetracosanoyl-CoA; Water

## References
PMID 8944226